One subsystem of AGORA2 Comamonas terrigena NBRC 13299, a genome-scale metabolic model of Comamonas terrigena NBRC 13299, version 2.01: 13 reactions and 18 genes.

- 2 Acetyl-CoA <=> Acetoacetyl-CoA + CoA in the cytosol. Acetyl Coenzyme A C-Acetyltransferase (EC 2.3.1.9), encoded by (CT3_RS01425 or CT3_RS17465 or CT3_RS05395 or CT3_RS12045 or CT3_RS15420 or CT3_RS17320) or (CT3_RS12045 or CT3_RS16365 or CT3_RS17320 or CT3_RS17465 or CT3_RS01425 or CT3_RS05395). Rhea 21039; KEGG R00238; MetaNetX MNXR95194.
- chorismate + L-glutamine => anthranilate + L-glutamate + H+ + Pyruvate in the cytosol. anthranilate synthase (EC 4.1.3.27), encoded by CT3_RS18710 and exaC [CT3_RS18700]. MetaNetX MNXR32743.
- anthranilate + 5-Phospho-alpha-D-ribose 1-diphosphate => Diphosphate + N-(5-Phospho-D-ribosyl)anthranilate in the cytosol. anthranilate phosphoribosyltransferase (EC 2.4.2.18), encoded by CT3_RS18695. MetaNetX MNXR68365.
- N-(5-Phospho-D-ribosyl)anthranilate <=> 1-(2-Carboxyphenylamino)-1-deoxy-D-ribulose 5-phosphate in the cytosol. phosphoribosylanthranilate isomerase (EC 5.3.1.24), encoded by CT3_RS10060. MetaNetX MNXR4422.
- 1-(2-Carboxyphenylamino)-1-deoxy-D-ribulose 5-phosphate + H+ => C-(3-Indolyl)-glycerol 3-phosphate + CO2 + H2O in the cytosol. indole-3-glycerol-phosphate synthase (EC 4.1.1.48), encoded by CT3_RS18690. MetaNetX MNXR3091.
- C-(3-Indolyl)-glycerol 3-phosphate + L-serine => Glyceraldehyde 3-phosphate + H2O + L-tryptophan in the cytosol. tryptophan synthase (indoleglycerol phosphate) (EC 4.2.1.20), encoded by phbB [CT3_RS10065] and CT3_RS10070. MetaNetX MNXR7565.
- C-(3-Indolyl)-glycerol 3-phosphate <=> Glyceraldehyde 3-phosphate + Indole in the cytosol. (1S,2R)-1-C-(indol-3-yl)glycerol 3-phosphate (EC 4.2.1.20), encoded by CT3_RS10070 and phbB [CT3_RS10065]. MetaNetX MNXR9546.
- Indole + L-serine => H2O + L-tryptophan in the cytosol. tryptophan synthase (indole) (EC 4.2.1.122, 4.2.1.20), encoded by phbB [CT3_RS10065] and CT3_RS10070.
- H+ + L-tryptophan => CO2 + Tryptamine in the cytosol. L-Tryptophan Decarboxy-Lyase (EC 4.1.1.28), encoded by CT3_RS06325. Rhea 30342; KEGG R00685; MetaNetX MNXR101250.
- O2 + L-tryptophan => N-formyl-L-kynurenine in the cytosol. L-Tryptophan:Oxygen 2, 3-Oxidoreductase (Decyclizing) (EC 1.13.11.11, 1.13.11.52), encoded by CT3_RS09300. KEGG R00678; MetaNetX MNXR104944.
- N-formyl-L-kynurenine + H2O => L-kynurenine + Formate + H+ in the cytosol. N-Formyl-L-Kynurenine Amidohydrolase (EC 3.5.1.9), encoded by CT3_RS09275. Rhea 13012; KEGG R01959; MetaNetX MNXR99596.
- chorismate + Ammonium => anthranilate + H2O + H+ + Pyruvate in the cytosol. anthranilate synthase 2 (EC 4.1.3.27), encoded by CT3_RS18710 and exaC [CT3_RS18700]. MetaNetX MNXR81688.
- H2O + 3-hydroxy-L-kynurenine => 3-hydroxyanthranilate + L-alanine in the cytosol. 3-Hydroxy-L-Kynurenine Hydrolase (EC 3.7.1.3), encoded by CT3_RS09280. Rhea 25146; KEGG R02668; MetaNetX MNXR100656.

Subsystem: Tryptophan metabolism